One subsystem of 382_genome (pavan-kumar-s/community_modelling), a genome-scale metabolic model of an organism or community that the file does not name: 7 reactions and 8 genes.

1. 3-oxopropanoate:NADP+ oxidoreductase (CoA-malonylating), EC 1.2.1.18
   NADP + CoA + 3-Oxopropanoate <=> H+ + NADPH + Malonyl-CoA  (cytosol)
   Genes: NODE_1_3634426_3632957

2. 3-Hydroxypropionyl-CoA hydro-lyase, EC 4.2.1.17
   3-Hydroxypropanoyl-CoA <=> H2O + Acrylyl-CoA  (cytosol)
   Genes: NODE_1_2612441_2610255 or NODE_1_1003059_1000918

3. propanoyl-CoA:NADP+ 2-oxidoreductase, EC 1.3.1.84
   NADPH + Acrylyl-CoA => NADP + Propionyl-CoA  (cytosol)
   Genes: NODE_1_1939421_1940392

4. Acetyl-CoA carbon-dioxide ligase, EC 2.1.3.15
   Acetyl-CoA + carboxybiotin => Malonyl-CoA + BIOT  (cytosol)
   Genes: NODE_1_3498051_3499007 and NODE_1_977664_976753

5. 3-hydroxypropionate:NADP+ oxidoreductase, EC 1.1.1.298
   H+ + NADPH + 3-Oxopropanoate => NADP + Hydracrylic acid  (cytosol)
   Genes: NODE_2_146335_145748

6. biotin-carboxyl-carrier-protein:carbon-dioxide ligase (ADP-forming), EC 6.3.4.14
   ATP + H2CO3 + Holo-[carboxylase] => Phosphate + H+ + ADP + Carboxybiotin-carboxyl-carrier protein  (cytosol)
   Genes: NODE_1_1941854_1943197

7. Acetyl-CoA:carbon-dioxide ligase (ADP-forming), EC 2.1.3.15
   Acetyl-CoA + Carboxybiotin-carboxyl-carrier protein => Malonyl-CoA + Holo-[carboxylase]  (cytosol)
   Genes: NODE_1_3498051_3499007 and NODE_1_977664_976753

Genes: NODE_1_3634426_3632957, NODE_1_1939421_1940392, NODE_1_2612441_2610255, NODE_1_1003059_1000918, NODE_1_3498051_3499007, NODE_1_977664_976753, NODE_1_1941854_1943197, NODE_2_146335_145748

Subsystem: glyoxylate assimilation